Amino sugar and nucleotide sugar metabolism in Levilactobacillus brevis
Subsystem of Lactobacillus brevis strain TMW 1.2113 (Tjmoutinho/Lactobacillus), a genome-scale metabolic model of Levilactobacillus brevis. It holds 14 reactions and 17 genes.
The model file names no subsystems; reactions are grouped by the subsystem or pathway that their identifiers have in BiGG, VMH, KEGG or MetaCyc, so a group may be only a fragment of its pathway.

1. CDP-3,6-dideoxy-D-glucose 2-epimerase, EC 5.1.3.10
   CDPparatose ⇌ CDPtyvelose  (cytosol)
   Genes: 1580__SBML_DOTvSBML_DOT__peg_._809 or 1580__SBML_DOTvSBML_DOT__peg_._879

2. N-Acetyl-D-glucosamine 1-phosphate 1,6-phosphomutase, EC 5.4.2.3
   N-Acetyl-D-glucosamine 6-phosphate ⇌ N-Acetyl-D-glucosamine1-phosphate  (cytosol)
   Genes: 1580__SBML_DOTvSBML_DOT__peg_._340 or 1580__SBML_DOTvSBML_DOT__peg_._341 or 1580__SBML_DOTvSBML_DOT__peg_._855

3. UTP:N-acetyl-alpha-D-glucosamine-1-phosphate uridylyltransferase, EC 2.7.7.23
   UTP + N-Acetyl-D-glucosamine1-phosphate ⇌ PPi + UDP-N-acetylglucosamine  (cytosol)
   Genes: 1580__SBML_DOTvSBML_DOT__peg_._2143 and 1580__SBML_DOTvSBML_DOT__peg_._2143

4. UDP-N-acetyl-D-glucosamine 2-epimerase, EC 3.2.1.183, 5.1.3.14
   H2O + UDP-N-acetylglucosamine → UDP + N-Acetyl-D-mannosamine  (cytosol)
   Genes: 1580__SBML_DOTvSBML_DOT__peg_._809 or 1580__SBML_DOTvSBML_DOT__peg_._879

5. UDP-N-acetyl-D-glucosamine 4-epimerase, EC 5.1.3.2, 5.1.3.7
   UDP-N-acetylglucosamine ⇌ UDP-N-acetyl-D-galactosamine  (cytosol)
   Genes: 1580__SBML_DOTvSBML_DOT__peg_._537

6. UDP-N-acetyl-D-glucosamine 2-epimerase, EC 5.1.3.14
   UDP-N-acetylglucosamine ⇌ UDP-N-acetyl-D-mannosamine  (cytosol)
   Genes: 1580__SBML_DOTvSBML_DOT__peg_._809 or 1580__SBML_DOTvSBML_DOT__peg_._879

7. Phosphoenolpyruvate:UDP-N-acetyl-D-glucosamine 1-carboxyvinyl-transferase, EC 2.5.1.7
   UDP-N-acetylglucosamine + Phosphoenolpyruvate ⇌ Phosphate + UDP-N-acetylglucosamine enolpyruvate  (cytosol)
   Genes: 1580__SBML_DOTvSBML_DOT__peg_._1826 or 1580__SBML_DOTvSBML_DOT__peg_._2119

8. UDP-N-acetylmuramate:NADP+ oxidoreductase, EC 1.1.1.158, 1.3.1.98
   NADP + UDP-MurNAc ⇌ NADPH + H+ + UDP-N-acetylglucosamine enolpyruvate  (cytosol)
   Genes: 1580__SBML_DOTvSBML_DOT__peg_._1923 or 1580__SBML_DOTvSBML_DOT__peg_._1924

9. N-Acetyl-D-glucosamine-6-phosphate amidohydrolase, EC 3.5.1.25
   H2O + N-Acetyl-D-glucosamine 6-phosphate ⇌ Acetate + D-Glucosamine phosphate  (cytosol)
   Genes: 1580__SBML_DOTvSBML_DOT__peg_._2070

10. D-glucosamine-6-phosphate aminohydrolase (ketol isomerizing), EC 3.5.99.6
   H2O + D-Glucosamine phosphate → NH3 + D-fructose-6-phosphate  (cytosol)
   Genes: 1580__SBML_DOTvSBML_DOT__peg_._1913

11. D-Glucosamine 1-phosphate 1,6-phosphomutase, EC 5.4.2.10
   D-Glucosamine1-phosphate ⇌ D-Glucosamine phosphate  (cytosol)
   Genes: 1580__SBML_DOTvSBML_DOT__peg_._1918

12. UDP-glucose 4,6-hydro-lyase (UDP-4-dehydro-6-deoxy-D-glucose-forming), EC 4.2.1.76
   UDP-glucose ⇌ H2O + UDP-4-oxo-6-deoxy-D-glucose  (cytosol)
   Genes: 1580__SBML_DOTvSBML_DOT__peg_._2511 or 1580__SBML_DOTvSBML_DOT__peg_._2636

13. Acetyl-CoA:D-glucosamine-1-phosphate N-acetyltransferase, EC 2.3.1.157
   Acetyl-CoA + D-Glucosamine1-phosphate → CoA + H+ + N-Acetyl-D-glucosamine1-phosphate  (cytosol)
   Genes: 1580__SBML_DOTvSBML_DOT__peg_._2143 and 1580__SBML_DOTvSBML_DOT__peg_._2143

14. ATP:D-galacturonate 1-phosphotransferase, EC 2.7.1.44
   ATP + D-Galacturonate ⇌ ADP + H+ + D-Galacturonate 1-phosphate  (cytosol)
   Genes: 1580__SBML_DOTvSBML_DOT__peg_._1637